Thiamine metabolism in Streptomyces albus
Subsystem of KBase model GCF_000827005.1, a genome-scale metabolic model of Streptomyces albus. It holds 6 reactions and 6 genes.
The model file names no subsystems; reactions are grouped by the subsystem or pathway that their identifiers have in BiGG, VMH, KEGG or MetaCyc, so a group may be only a fragment of its pathway.

1. ATP:4-amino-5-hydroxymethyl-2-methylpyrimidine 5-phosphotransferase (rxn02484_c0), EC 2.7.1.49
   ATP + Toxopyrimidine <-> ADP + H+ + 4-Amino-5-phosphomethyl-2-methylpyrimidine  (cytosol)
   Genes: SLNWT_RS07760

2. ATP:4-amino-2-methyl-5-phosphomethylpyrimidine phosphotransferase (rxn03108_c0), EC 2.7.4.7
   ATP + H+ + 4-Amino-5-phosphomethyl-2-methylpyrimidine <-> ADP + 4-Amino-2-methyl-5-diphosphomethylpyrimidine  (cytosol)
   Genes: SLNWT_RS07760

3. 2-methyl-4-amino-5-hydroxymethylpyrimidine-diphosphate:4-methyl-5-(2-phosphoethyl)-thiazole 2-methyl-4-aminopyridine-5-methenyltransferase (rxn02305_c0), EC 2.5.1.3
   4-Methyl-5--2-phosphoethyl-thiazole + 4-Amino-2-methyl-5-diphosphomethylpyrimidine <-> PPi + Thiamine phosphate  (cytosol)
   Genes: SLNWT_RS26615

4. ATP:thiamin-phosphate phosphotransferase (rxn00438_c0), EC 2.7.4.16
   ATP + H+ + Thiamine phosphate <-> ADP + TPP  (cytosol)
   Genes: SLNWT_RS07765

5. glycine oxidase (rxn07295_c0), EC 1.4.3.19
   Glycine -> 3 H+ + Iminoglycine  (cytosol)
   Genes: SLNWT_RS26595

6. 1-Deoxy-D-xylulose-5-phosphate pyruvate-lyase (carboxylating) (rxn03909_c0), EC 2.2.1.7
   Pyruvate + H+ + Glyceraldehyde3-phosphate -> CO2 + 1-deoxy-D-xylulose5-phosphate  (cytosol)
   Genes: SLNWT_RS05025 and SLNWT_RS03815

Genes: SLNWT_RS26615, SLNWT_RS07760, SLNWT_RS26595, SLNWT_RS05025, SLNWT_RS03815, SLNWT_RS07765